Pathway: Viral life cycle - HIV-1 - Corynebacterium ulcerans 131002
KEGG pathway cuj03250
Organism: Corynebacterium ulcerans 131002 (Prokaryotes > Bacteria > Actinomycetota > Corynebacterium)
The steps and any description are KEGG's general ones. This genome's genes are matched to them by orthology.
Class: Genetic Information Processing > Information processing in viruses

Genes
* ppiA (CUL131002_0020): Peptidyl-prolyl cis-trans isomerase [K03767; EC 5.2.1.8]
